Cardiolipin Biosynthesis CL(14:0/14:0/14:0/20:0) (SMP0096172, PW097195)

Organism: Drosophila melanogaster
Category: Metabolic

Reactions:
1. NADH + Dihydroxyacetone phosphate + Hydrogen Ion => NAD + Glycerol 3-phosphate; enzyme: Glycerol-3-phosphate dehydrogenase [NAD(+)], cytoplasmic (Gpdh)
2. Tetradecanoyl-CoA + Glycerol 3-phosphate => Coenzyme A + LPA(14:0/0:0); enzyme: BcDNA.GH07066 (mino)
3. LPA(14:0/0:0) + Tetradecanoyl-CoA => Coenzyme A + PA(14:0/14:0); enzyme: 1-acyl-sn-glycerol-3-phosphate acyltransferase (Agpat1)
4. Transport: PA(14:0/14:0) [Mitochondrial Outer Membrane] => PA(14:0/14:0) [Mitochondrial Inner Membrane]
5. PA(14:0/14:0) + Cytidine triphosphate => CDP-DG(14:0/14:0) + Pyrophosphate; enzyme: Phosphatidate cytidylyltransferase (CdsA-RA); EC 2.7.7.41
6. CDP-DG(14:0/14:0) + Glycerol 3-phosphate => Cytidine monophosphate + PGP(14:0/14:0); enzyme: CDP-diacylglycerol--glycerol-3-phosphate 3-phosphatidyltransferase (PL D); EC 2.7.8.5
7. Water + PGP(14:0/14:0) => PG(14:0/14:0) + Phosphate; enzyme: Phosphatidylglycerophosphatase and protein-tyrosine phosphatase 1 (PTPMT1)
8. CDP-DG(14:0/20:0) + PG(14:0/14:0) => CL(14:0/14:0/14:0/20:0) + Cytidine monophosphate; enzyme: Probable cardiolipin synthase (CMP-forming) (CLS)

Linked pathways:
Glycolysis via Dihydroxyacetone phosphate

Proteins:
Phosphatidate cytidylyltransferase (CdsA-RA, B6IDT4); BcDNA.GH07066 (mino, Q9Y137); 1-acyl-sn-glycerol-3-phosphate acyltransferase (Agpat1, Q9VYJ4); Glycerol-3-phosphate dehydrogenase [NAD(+)], cytoplasmic (Gpdh, Q9VML0); CDP-diacylglycerol--glycerol-3-phosphate 3-phosphatidyltransferase (PL D, Q9VE36); Phosphatidylglycerophosphatase and protein-tyrosine phosphatase 1 (PTPMT1, Q9VCI6); Probable cardiolipin synthase (CMP-forming) (CLS, Q9VBN4)

Metabolites:
CDP-DG(14:0/14:0); CDP-DG(14:0/20:0); CL(14:0/14:0/14:0/20:0); Coenzyme A; Cytidine monophosphate; Cytidine triphosphate; Dihydroxyacetone phosphate; Glycerol 3-phosphate; Hydrogen Ion; LPA(14:0/0:0); NAD; NADH; PA(14:0/14:0); PG(14:0/14:0); PGP(14:0/14:0); Phosphate; Pyrophosphate; Tetradecanoyl-CoA; Water

Description:
Cardiolipin (CL) is an important component of the inner mitochondrial membrane where it constitutes about 20% of the total lipid composition. It is essential for the optimal function of numerous enzymes that are involved in mitochondrial energy metabolism (Wikipedia). Cardiolipin biosynthesis occurs mainly in the mitochondria, but there also exists an alternative synthesis route for CDP-diacylglycerol that takes place in the endoplasmic reticulum. This second route may supplement this pathway. All membrane-localized enzymes are coloured dark green in the image. First, dihydroxyacetone phosphate (or glycerone phosphate) from glycolysis is used by the cytosolic enzyme glycerol-3-phosphate dehydrogenase [NAD(+)] to synthesize sn-glycerol 3-phosphate. Second, the mitochondrial outer membrane enzyme glycerol-3-phosphate acyltransferase esterifies an acyl-group to the sn-1 position of sn-glycerol 3-phosphate to form 1-acyl-sn-glycerol 3-phosphate (lysophosphatidic acid or LPA). Third, the enzyme 1-acyl-sn-glycerol-3-phosphate acyltransferase converts LPA into phosphatidic acid (PA or 1,2-diacyl-sn-glycerol 3-phosphate) by esterifying an acyl-group to the sn-2 position of the glycerol backbone. PA is then transferred to the inner mitochondrial membrane to continue cardiolipin synthesis. Fourth, magnesium-dependent phosphatidate cytidylyltransferase catalyzes the conversion of PA into CDP-diacylglycerol. Fifth, CDP-diacylglycerol--glycerol-3-phosphate 3-phosphatidyltransferase synthesizes phosphatidylglycerophosphate (PGP). Sixth, phosphatidylglycerophosphatase and protein-tyrosine phosphatase dephosphorylates PGP to form phosphatidylglycerol (PG). Last, cardiolipin synthase catalyzes the synthesis of cardiolipin by transferring a phosphatidyl group from a second CDP-diacylglycerol to PG. It requires a divalent metal cation cofactor.